Pathway: Pyrimidine metabolism - Chlamydia trachomatis L2b/Canada2
KEGG pathway ctln00240
Organism: Chlamydia trachomatis L2b/Canada2 (Prokaryotes > Bacteria > Chlamydiota > Chlamydia)
Projected from a reference pathway through KEGG orthologs, so not all of it need apply to this organism.
Class: Metabolism > Nucleotide metabolism

Pyrimidine ribonucleotide biosynthesis, UMP => UDP/UTP,CDP/CTP (module M00052, complete in this genome)
(1) UMP <=> UDP. ATP + UMP <=> ADP + UDP (R00158, EC 2.7.4.22). Catalysed by uridylate kinase: L2BCAN2_00716.
(2) UDP <=> UTP. ATP + UDP <=> ADP + UTP (R00156, EC 2.7.4.6). Catalysed by nucleoside-diphosphate kinase: L2BCAN2_00526.
(3) UTP => CTP. ATP + UTP + Ammonia <=> ADP + Orthophosphate + CTP (R00571, EC 6.3.4.2). Catalysed by CTP synthase: L2BCAN2_00185. Alternatively: ATP + UTP + L-Glutamine + H2O <=> ADP + Orthophosphate + CTP + L-Glutamate (R00573, EC 6.3.4.2). Catalysed by CTP synthase: L2BCAN2_00185.
(4) CTP <=> CDP. ATP + CDP <=> ADP + CTP (R00570, EC 2.7.4.6). Catalysed by nucleoside-diphosphate kinase: L2BCAN2_00526.

Deoxyribonucleotide biosynthesis, ADP/GDP/CDP/UDP => dATP/dGTP/dCTP/dUTP (module M00053, complete in this genome)
(1) ADP => dADP. dADP + Thioredoxin disulfide + H2O <=> Thioredoxin + ADP (R02017, EC 1.17.4.1). Catalysed by ribonucleoside-diphosphate reductase alpha chain: L2BCAN2_00879; ribonucleoside-diphosphate reductase beta chain: L2BCAN2_00880.
(2) dADP => dATP. ATP + dADP <=> ADP + dATP (R01137, EC 2.7.4.6). Catalysed by nucleoside-diphosphate kinase: L2BCAN2_00526.
(3) New starting compound: GDP => dGDP. dGDP + Thioredoxin disulfide + H2O <=> GDP + Thioredoxin (R02019, EC 1.17.4.1). Catalysed by ribonucleoside-diphosphate reductase alpha chain: L2BCAN2_00879; ribonucleoside-diphosphate reductase beta chain: L2BCAN2_00880.
(4) dGDP => dGTP. ATP + dGDP <=> ADP + dGTP (R01857, EC 2.7.4.6). Catalysed by nucleoside-diphosphate kinase: L2BCAN2_00526.
(5) New starting compound: CDP => dCDP. dCDP + Thioredoxin disulfide + H2O <=> Thioredoxin + CDP (R02024, EC 1.17.4.1). Catalysed by ribonucleoside-diphosphate reductase alpha chain: L2BCAN2_00879; ribonucleoside-diphosphate reductase beta chain: L2BCAN2_00880.
(6) dCDP <=> dCTP. ATP + dCDP <=> ADP + dCTP (R02326, EC 2.7.4.6). Catalysed by nucleoside-diphosphate kinase: L2BCAN2_00526.
(7) New starting compound: UDP => dUDP. dUDP + Thioredoxin disulfide + H2O <=> Thioredoxin + UDP (R02018, EC 1.17.4.1). Catalysed by ribonucleoside-diphosphate reductase alpha chain: L2BCAN2_00879; ribonucleoside-diphosphate reductase beta chain: L2BCAN2_00880.
(8) dUDP <=> dUTP. ATP + dUDP <=> ADP + dUTP (R02331, EC 2.7.4.6). Catalysed by nucleoside-diphosphate kinase: L2BCAN2_00526.

Pyrimidine deoxyribonucleotide biosynthesis, UDP => dTTP (module M00938, partly present)
(1) UDP => dUDP. Reaction R02018 (L2BCAN2_00879, L2BCAN2_00880), as in step 7 of module M00053.
(2) dUDP <=> dUTP. Reaction R02331 (L2BCAN2_00526), as in step 8 of module M00053.
(3) dUTP => dUMP. dUTP + H2O <=> dUMP + Diphosphate (R02100, EC 3.6.1.23). Catalysed by dUTP diphosphatase: L2BCAN2_00298.
(4) dUMP => dTMP. Reaction R02101 or R06613. No gene is listed for this step.
(5) dTMP => dTDP. ATP + dTMP <=> ADP + dTDP (R02094, EC 2.7.4.9). Catalysed by dTMP kinase: L2BCAN2_00190.
(6) dTDP <=> dTTP. ATP + dTDP <=> ADP + dTTP (R02093, EC 2.7.4.6). Catalysed by nucleoside-diphosphate kinase: L2BCAN2_00526.

Further reactions
UMP => Uridine. UMP + H2O <=> Uridine + Orthophosphate (R00963, EC 3.1.3.5). Catalysed by 5'/3'-nucleotidase: L2BCAN2_00222.
dUMP => dUDP. ATP + dUMP <=> ADP + dUDP (R02098, EC 2.7.4.9). Catalysed by dTMP kinase: L2BCAN2_00190.
dUMP => Deoxyuridine. dUMP + H2O <=> Deoxyuridine + Orthophosphate (R02102, EC 3.1.3.5). Catalysed by 5'/3'-nucleotidase: L2BCAN2_00222.
dTMP => Thymidine. dTMP + H2O <=> Thymidine + Orthophosphate (R01569, EC 3.1.3.5). Catalysed by 5'/3'-nucleotidase: L2BCAN2_00222.
dTTP => dTMP. dTTP + H2O <=> dTMP + Diphosphate (R11323, EC 3.6.1.-). Catalysed by nucleoside triphosphate pyrophosphatase: L2BCAN2_00361.
UTP => UMP. UTP + H2O <=> UMP + Diphosphate (R00662, EC 3.6.1.-). Catalysed by nucleoside triphosphate pyrophosphatase: L2BCAN2_00361.
CTP => CMP. CTP + H2O <=> CMP + Diphosphate (R00515, EC 3.6.1.-). Catalysed by nucleoside triphosphate pyrophosphatase: L2BCAN2_00361.
CMP => Cytidine. CMP + H2O <=> Cytidine + Orthophosphate (R00511, EC 3.1.3.5). Catalysed by 5'/3'-nucleotidase: L2BCAN2_00222.
CMP <=> CDP. ATP + CMP <=> ADP + CDP (R00512, EC 2.7.4.25). Catalysed by CMP/dCMP kinase: L2BCAN2_00472.
dCMP => Deoxycytidine. dCMP + H2O <=> Deoxycytidine + Orthophosphate (R01664, EC 3.1.3.5). Catalysed by 5'/3'-nucleotidase: L2BCAN2_00222.
dCMP <=> dCDP. ATP + dCMP <=> ADP + dCDP (R01665, EC 2.7.4.25). Catalysed by CMP/dCMP kinase: L2BCAN2_00472.
2'-Deoxy-5-hydroxymethylcytidine-5'-diphosphate => 2'-Deoxy-5-hydroxymethylcytidine-5'-triphosphate. 2'-Deoxy-5-hydroxymethylcytidine-5'-diphosphate + ATP <=> 2'-Deoxy-5-hydroxymethylcytidine-5'-triphosphate + ADP (R00139, EC 2.7.4.6). Catalysed by nucleoside-diphosphate kinase: L2BCAN2_00526.
dCTP => dUTP. dCTP + H2O <=> dUTP + Ammonia (R02325, EC 3.5.4.13). Catalysed by dCTP deaminase: L2BCAN2_00041.
3'-UMP => Uridine. 3'-UMP + H2O <=> Uridine + Orthophosphate (R01877, EC 3.1.3.6). Catalysed by 5'/3'-nucleotidase: L2BCAN2_00222.
3'-CMP => Cytidine. 3'-CMP + H2O <=> Cytidine + Orthophosphate (R02370, EC 3.1.3.6). Catalysed by 5'/3'-nucleotidase: L2BCAN2_00222.

Modules complete in this genome
Pyrimidine ribonucleotide biosynthesis, UMP => UDP/UTP,CDP/CTP (M00052)
Deoxyribonucleotide biosynthesis, ADP/GDP/CDP/UDP => dATP/dGTP/dCTP/dUTP (M00053)
